One subsystem of 1496.5996.PATRIC.KEGGprot.bhi (csbl/cdifficile_diet_interactions), a genome-scale metabolic model of an organism or community that the file does not name: 11 reactions and 5 genes.
The model file names no subsystems; reactions are grouped by the subsystem or pathway that their identifiers have in BiGG, VMH, KEGG or MetaCyc, so a group may be only a fragment of its pathway.
Identifiers like rst:ATY39_10555 are KEGG genes, often of other species, which seem to stand in for this genome's matching genes.

reaction | equation | compartment | EC | gene rule | PMID
rxn11714 | (5Z,8Z,11Z,14Z,17Z)-Icosapentaenoyl-CoA + H2O => Eicosapentaenoic acid + CoA + H+ | cytosol | 3.1.2.2 | rst:ATY39_10555 | -
rxn11717 | 8,11,14-Icosatrienoyl-CoA + H2O => 8,11,14-Icosatrienoate + CoA + H+ | cytosol | 3.1.2.2 | rst:ATY39_10555 | -
Arachidoyl-Coa Hydrolase | Icosanoyl-CoA + H2O => Arachidic acid + CoA + H+ | cytosol | 3.1.2.2 | rst:ATY39_10555 | -
Oleoyl-CoA hydrolase | Oleoyl-CoA + H2O => Oleate + CoA + H+ | cytosol | 3.1.2.-, 3.1.2.2 | rst:ATY39_10555 | -
rxn11713 | alpha-Linolenoyl-CoA + H2O => Linolenate + CoA + H+ | cytosol | 3.1.2.2 | rst:ATY39_10555 | -
Stearoyl-CoA hydrolase | strcoa + H2O => ocdca + CoA + H+ | cytosol | 3.1.2.2 | rst:ATY39_10555 | -
rxn11715 | (4Z,7Z,10Z,13Z,16Z,19Z)-Docosahexaenoyl-CoA + H2O => Docosahexaenoic acid + CoA + H+ | cytosol | 3.1.2.2 | rst:ATY39_10555 | -
LINOLEOYL-RXN | Linoleoyl-CoA + H2O => Linoleate + CoA + H+ | cytosol | 3.1.2.-, 3.1.2.2 | rst:ATY39_10555 | -
rxn11716 | gamma-Linolenoyl-CoA + H2O => Gamolenic acid + CoA + H+ | cytosol | 3.1.2.2 | rst:ATY39_10555 | -
R08183 | Arachidonyl-CoA + H2O => Arachidonate + CoA + H+ | cytosol | 3.1.2.2 | rst:ATY39_10555 | -
rxn07573 | 3-Oxostearoyl-CoA + NADPH + H+ <=> 3-Hydroxystearoyl-CoA + NADP | cytosol | 1.1.1.- | bhy:BHWA1_00910 or dwd:DSCW_59070 or cdf:CD630_11820 or cdf:CD630_25770 | -

Subsystem: Biosynthesis of unsaturated fatty acids